One subsystem of 774.13 (emmamglass/PATHGENN), a genome-scale metabolic model of Bartonella bacilliformis: 5 reactions and 11 genes.
The model file names no subsystems; reactions are grouped by the subsystem or pathway that their identifiers have in BiGG, VMH, KEGG or MetaCyc, so a group may be only a fragment of its pathway.
Identifiers like anc:GBB76_10480 are KEGG genes, often of other species, which seem to stand in for this genome's matching genes.

- Selenate + ATP <=> PPi + Adenylylselenate in the cytosol. ATP:selenate adenylyltransferase (EC 2.7.7.4), encoded by anc:GBB76_10480 or aeh:Mlg_1260 or pmob:HG718_01310 or lug:FPZ22_04235 or cfus:CYFUS_006199 or brk:CWS35_01960.
- 5-Methyltetrahydropteroyltri-L-glutamate + Selenohomocysteine <=> Tetrahydropteroyltri-L-glutamate + Selenomethionine in the cytosol. 5-methyltetrahydropteroyltri-L-glutamate:L-selenohomocysteine Se-methyltransferase (EC 2.1.1.13, 2.1.1.14), encoded by daa:AKL17_2636.
- Selenomethionine + H2O <=> Methaneselenol + NH3 + 2-Oxobutyrate in the cytosol. Selenomethionine methanethiol-lyase (deaminating) (EC 4.4.1.1, 4.4.1.11), encoded by cbi:CLJ_B0032.
- Methylselenic acid + 2 NADPH + 3 H+ <=> Methaneselenol + 2 H2O + 2 NADP in the cytosol. methaneselenol:NADP+ oxidoreductase (EC 1.8.1.9), encoded by mphl:MPHLCCUG_02876 or ipo:Ilyop_2474 or bbk:BARBAKC583_0981.
- Selenite + 3 NADPH + 4 H+ <=> 3 H2O + 3 NADP + Selenide in the cytosol. Hydrogen selenide:NADP+ oxidoreductase (EC 1.8.1.-, 1.8.1.9), encoded by mphl:MPHLCCUG_02876 or ipo:Ilyop_2474 or bbk:BARBAKC583_0981.

Subsystem: Selenocompound metabolism